Phenylalanine metabolism in an organism or community that the file does not name
Subsystem of Glutamicibacter_sp_S15_bc15_testmultiplegenomes (TheMEMOLab/SalmonMicrobialGenomeAtlas_SMGA), a genome-scale metabolic model of an organism or community that the file does not name. It holds 11 reactions and 27 genes.
The model file names no subsystems; reactions are grouped by the subsystem or pathway that their identifiers have in BiGG, VMH, KEGG or MetaCyc, so a group may be only a fragment of its pathway.

1. acetaldehyde NAD plus oxidoreductase CoA acetylating, EC 1.2.1.10
   NAD+ + CoA + Acetaldehyde <-> H+ + NADH + Acetyl-CoA  (cytosol)
   Genes: Glutamicibacter_sp._S15_bc15__testmultiplegenomes.RAST.CDS.1696 or Glutamicibacter_sp._S15_bc15__testmultiplegenomes.RAST.CDS.315 or Glutamicibacter_sp._S15_bc15__testmultiplegenomes.RAST.CDS.648 or Glutamicibacter_sp._S15_bc15__testmultiplegenomes.RAST.CDS.312 or Glutamicibacter_sp._S15_bc15__testmultiplegenomes.RAST.CDS.3605

2. Succinyl CoA acetyl CoA C acyltransferase, EC 2.3.1.-, 2.3.1.16, 2.3.1.174
   5 H+ + Acetyl-CoA + Succinyl-CoA -> CoA + 3-Oxoadipyl-CoA  (cytosol)
   Genes: Glutamicibacter_sp._S15_bc15__testmultiplegenomes.RAST.CDS.3342

3. S 3 hydroxyacyl CoA NAD plus oxidoreductase, EC 1.1.1.157, 1.1.1.35
   4 H+ + NAD+ + (3S)-3-Hydroxyadipyl-CoA <-> NADH + 3-Oxoadipyl-CoA  (cytosol)
   Genes: Glutamicibacter_sp._S15_bc15__testmultiplegenomes.RAST.CDS.3340 or Glutamicibacter_sp._S15_bc15__testmultiplegenomes.RAST.CDS.2637 or Glutamicibacter_sp._S15_bc15__testmultiplegenomes.RAST.CDS.17 or Glutamicibacter_sp._S15_bc15__testmultiplegenomes.RAST.CDS.2871 or Glutamicibacter_sp._S15_bc15__testmultiplegenomes.RAST.CDS.1133

4. R09839, EC 2.3.1.16
   CoA + (5Z)-7-carboxy-3-oxohept-5-enoyl-CoA <-> Acetyl-CoA + 5-Carboxy-2-pentenoyl-CoA  (cytosol)
   Genes: Glutamicibacter_sp._S15_bc15__testmultiplegenomes.RAST.CDS.3342 or Glutamicibacter_sp._S15_bc15__testmultiplegenomes.RAST.CDS.3317

5. L Phenylalanine 2 oxoglutarate aminotransferase, EC 2.6.1.1, 2.6.1.5, 2.6.1.57
   2-Oxoglutarate + L-Phenylalanine <-> L-Glutamate + Phenylpyruvate  (cytosol)
   Genes: (Glutamicibacter_sp._S15_bc15__testmultiplegenomes.RAST.CDS.2664 or Glutamicibacter_sp._S15_bc15__testmultiplegenomes.RAST.CDS.3818) or (Glutamicibacter_sp._S15_bc15__testmultiplegenomes.RAST.CDS.2356 or Glutamicibacter_sp._S15_bc15__testmultiplegenomes.RAST.CDS.2168 or Glutamicibacter_sp._S15_bc15__testmultiplegenomes.RAST.CDS.3257)

6. 2 phenylacetamide amidohydrolase, EC 3.5.1.4
   H2O + H+ + 2 Phenylacetamide <-> Ammonium + Phenylacetic acid  (cytosol)
   Genes: Glutamicibacter_sp._S15_bc15__testmultiplegenomes.RAST.CDS.392

7. Phenylacetate CoA ligase, EC 6.2.1.30
   ATP + CoA + Phenylacetic acid -> 2 H+ + Diphosphate + AMP + Phenylacetyl-CoA  (cytosol)
   Genes: Glutamicibacter_sp._S15_bc15__testmultiplegenomes.RAST.CDS.3332

8. phenylacetyl CoA oxygen oxidoreductase 1 2 epoxidizing, EC 1.14.13.149
   H+ + O2 + NADPH + Phenylacetyl-CoA -> H2O + NADP+ + 2-(1,2-Epoxy-1,2-dihydrophenyl)acetyl-CoA  (cytosol)
   Genes: Glutamicibacter_sp._S15_bc15__testmultiplegenomes.RAST.CDS.3318 or Glutamicibacter_sp._S15_bc15__testmultiplegenomes.RAST.CDS.3323 or Glutamicibacter_sp._S15_bc15__testmultiplegenomes.RAST.CDS.3321 or Glutamicibacter_sp._S15_bc15__testmultiplegenomes.RAST.CDS.3322 or (Glutamicibacter_sp._S15_bc15__testmultiplegenomes.RAST.CDS.3320 or Glutamicibacter_sp._S15_bc15__testmultiplegenomes.RAST.CDS.3319)

9. R02601, EC 4.2.1.80
   H2O + 2-Oxopent-4-enoate -> 4-Hydroxy-2-oxopentanoate  (cytosol)
   Genes: Glutamicibacter_sp._S15_bc15__testmultiplegenomes.RAST.CDS.80

10. 3 phenylpropanoate NADH oxygen oxidoreductase 2 3 hydroxylating, EC 1.14.12.19
   H+ + O2 + NADH + Phenylpropanoate -> NAD+ + Cis-3-(3-carboxyethyl)-3,5-cyclohexadiene-1,2-diol  (cytosol)
   Genes: Glutamicibacter_sp._S15_bc15__testmultiplegenomes.RAST.CDS.3704

11. trans cinnamate NADH oxygen oxidoreductase 2 3 hydroxylating, EC 1.14.12.19
   H+ + O2 + NADH + Trans-Cinnamate -> NAD+ + Cis-3-(3-carboxyethenyl)-3,5-cyclohexadiene-1,2-diol  (cytosol)
   Genes: Glutamicibacter_sp._S15_bc15__testmultiplegenomes.RAST.CDS.3704